# Cardiolipin Biosynthesis CL(i-12:0/a-15:0/i-18:0/i-14:0) (SMP0049991, PW050899)

Organism: Homo sapiens
Category: Disease

## Summary
Cardiolipin (CL) is an important component of the inner mitochondrial membrane where it constitutes about 20% of the total lipid composition. It is essential for the optimal function of numerous enzymes that are involved in mitochondrial energy metabolism. (Wikipedia) Cardiolipin biosynthesis occurs mainly in the mitochondria, but there also exists an alternative synthesis route for CDP-diacylglycerol that takes place in the endoplasmic reticulum. This second route may supplement this pathway. All membrane-localized enzymes are coloured dark green in the image. First, dihydroxyacetone phosphate (or glycerone phosphate) from glycolysis is used by the cytosolic enzyme glycerol-3-phosphate dehydrogenase [NAD(+)] to synthesize sn-glycerol 3-phosphate. Second, the mitochondrial outer membrane enzyme glycerol-3-phosphate acyltransferase esterifies an acyl-group to the sn-1 position of sn-glycerol 3-phosphate to form 1-acyl-sn-glycerol 3-phosphate (lysophosphatidic acid or LPA). Third, the enzyme 1-acyl-sn-glycerol-3-phosphate acyltransferase converts LPA into phosphatidic acid (PA or 1,2-diacyl-sn-glycerol 3-phosphate) by esterifying an acyl-group to the sn-2 position of the glycerol backbone. PA is then transferred to the inner mitochondrial membrane to continue cardiolipin synthesis. Fourth, magnesium-dependent phosphatidate cytidylyltransferase catalyzes the conversion of PA into CDP-diacylglycerol. Fifth, CDP-diacylglycerol--glycerol-3-phosphate 3-phosphatidyltransferase synthesizes phosphatidylglycerophosphate (PGP). Sixth, phosphatidylglycerophosphatase and protein-tyrosine phosphatase dephosphorylates PGP to form phosphatidylglycerol (PG). Last, cardiolipin synthase catalyzes the synthesis of cardiolipin by transferring a phosphatidyl group from a second CDP-diacylglycerol to PG. It requires a divalent metal cation cofactor. Newly synthesized cardiolipins undergo remodeling, a process carried out by the enzyme tafazzin. A mutated tafazzin gene disrupts this post-synthetic remodeling and causes Barth syndrome (BTHS), an X-linked human disease (PMID: 16973164). BTHS patients seem to lack acyl specificity and consequently, many potential cardiolipin species can exist (PMID: 16226238).

## Reactions and transport
1. NADH + Dihydroxyacetone phosphate + Hydrogen Ion => NAD + Glycerol 3-phosphate; catalysed by Glycerol-3-phosphate dehydrogenase [NAD(+)], cytoplasmic (GPD1)
2. Isododecanoyl-CoA + Glycerol 3-phosphate => Coenzyme A + LPA(i-12:0/0:0); catalysed by Glycerol-3-phosphate acyltransferase 1, mitochondrial (GPAM)
3. LPA(i-12:0/0:0) + Anteisopentadecanoyl-CoA => Coenzyme A + PA(i-12:0/a-15:0); catalysed by 1-acyl-sn-glycerol-3-phosphate acyltransferase epsilon (AGPAT5)
4. Cytidine triphosphate + PA(i-12:0/a-15:0) => CDP-DG(i-12:0/a-15:0) + Pyrophosphate; catalysed by Phosphatidate cytidylyltransferase 2 (CDS2); EC 2.7.7.41
5. CDP-DG(i-12:0/a-15:0) + Glycerol 3-phosphate => Cytidine monophosphate + PGP(i-12:0/a-15:0); catalysed by CDP-diacylglycerol--glycerol-3-phosphate 3-phosphatidyltransferase, mitochondrial (PGS1); EC 2.7.8.5
6. Water + PGP(i-12:0/a-15:0) => PG(i-12:0/a-15:0) + Phosphate; catalysed by Phosphatidylglycerophosphatase and protein-tyrosine phosphatase 1 (PTPMT1)
7. CDP-DG(i-18:0/i-14:0) + PG(i-12:0/a-15:0) => Cytidine monophosphate + CL(i-12:0/a-15:0/i-18:0/i-14:0); catalysed by Cardiolipin synthase (CRLS1)

## Linked pathways
Glycolysis via Dihydroxyacetone phosphate

## Proteins
Phosphatidate cytidylyltransferase 2 (CDS2, O95674); Cardiolipin synthase (CRLS1, Q9UJA2); CDP-diacylglycerol--glycerol-3-phosphate 3-phosphatidyltransferase, mitochondrial (PGS1, Q32NB8); Glycerol-3-phosphate acyltransferase 1, mitochondrial (GPAM, Q9HCL2); Glycerol-3-phosphate dehydrogenase [NAD(+)], cytoplasmic (GPD1, P21695); Phosphatidylglycerophosphatase and protein-tyrosine phosphatase 1 (PTPMT1, Q8WUK0); 1-acyl-sn-glycerol-3-phosphate acyltransferase epsilon (AGPAT5, Q9NUQ2)

## Metabolites
Anteisopentadecanoyl-CoA; CDP-DG(i-12:0/a-15:0); CDP-DG(i-18:0/i-14:0); CL(i-12:0/a-15:0/i-18:0/i-14:0); Coenzyme A; Cytidine monophosphate; Cytidine triphosphate; Dihydroxyacetone phosphate; Glycerol 3-phosphate; Hydrogen Ion; Isododecanoyl-CoA; LPA(i-12:0/0:0); NAD; NADH; PA(i-12:0/a-15:0); PG(i-12:0/a-15:0); PGP(i-12:0/a-15:0); Phosphate; Pyrophosphate; Water

## References
PMID 16678169, PMID 21173190, PMID 22409430, PMID 18238778, PMID 16460752, PMID 24549054, PMID 7772607, PMID 14702039, PMID 17974005